Cyanoamino acid metabolism - Salinibacterium sp. UTAS2018
KEGG pathway sala00460
Organism: Salinibacterium sp. UTAS2018 (Prokaryotes > Bacteria > Actinomycetota > Salinibacterium)
The steps and any description are KEGG's general ones. This genome's genes are matched to them by orthology.
Only part of this genome's gene assignments is listed here.
Class: Metabolism > Metabolism of other amino acids

## Reactions
- Formamide => Ammonia. Formamide + H2O <=> Formate + Ammonia (R00524, EC 3.5.1.49). Catalysed by formamidase: ESZ53_01585.
- alpha-Aminopropiononitrile => Alanine. alpha-Aminopropiononitrile + 2 H2O <=> Alanine + Ammonia (R03542, EC 3.5.5.1). Catalysed by nitrilase: ESZ53_09115.
- gamma-Amino-gamma-cyanobutanoate => Glutamate. gamma-Amino-gamma-cyanobutanoate + 2 H2O <=> Glutamate + Ammonia (R01887, EC 3.5.5.1). Catalysed by nitrilase: ESZ53_09115.
- Dhurrin => (S)-4-Hydroxymandelonitrile. Dhurrin + H2O <=> (S)-4-Hydroxymandelonitrile + beta-D-Glucose (R10035, EC 3.2.1.21). Catalysed by beta-glucosidase: ESZ53_08430; beta-glucosidase: ESZ53_10120, ESZ53_14095.
- Glycine <=> L-Serine. 5,10-Methylenetetrahydrofolate + Glycine + H2O <=> Tetrahydrofolate + L-Serine (R00945, EC 2.1.2.1). Catalysed by glycine hydroxymethyltransferase: ESZ53_06630.
- Prunasin => Mandelonitrile. Prunasin + H2O <=> Mandelonitrile + D-Glucose (R02558, EC 3.2.1.21). Catalysed by beta-glucosidase: ESZ53_08430; beta-glucosidase: ESZ53_10120, ESZ53_14095.
- Amygdalin => Prunasin. Prunasin + D-Glucose <=> Amygdalin + H2O (R02985, EC 3.2.1.21). Catalysed by beta-glucosidase: ESZ53_08430; beta-glucosidase: ESZ53_10120, ESZ53_14095.
- Lotaustralin => (2R)-2-Hydroxy-2-methylbutanenitrile. Lotaustralin + H2O <=> (2R)-2-Hydroxy-2-methylbutanenitrile + beta-D-Glucose (R10039, EC 3.2.1.21). Catalysed by beta-glucosidase: ESZ53_08430; beta-glucosidase: ESZ53_10120, ESZ53_14095.
- Linamarin => Acetone cyanohydrin. Linamarin + H2O <=> Acetone cyanohydrin + beta-D-Glucose (R10040, EC 3.2.1.21). Catalysed by beta-glucosidase: ESZ53_08430; beta-glucosidase: ESZ53_10120, ESZ53_14095.
